Lactobacillus versmoldensis DSM 14857 = KCTC 3814 (Tjmoutinho/Lactobacillus): Pyrimidine metabolism
Organism: Companilactobacillus versmoldensis DSM 14857 = KCTC 3814
26 reactions and 31 genes.
The model file names no subsystems; reactions are grouped by the subsystem or pathway that their identifiers have in BiGG, VMH, KEGG or MetaCyc, so a group may be only a fragment of its pathway.

- ATP + CMP + H+ ⇌ ADP + CDP in the cytosol. ATP:CMP phosphotransferase (EC 2.7.4.14, 2.7.4.25), encoded by 1423815_._3_._peg_._1357.
- CDP + trdrd → H2O + dCDP + trdox in the cytosol. 2'-Deoxycytidine diphosphate:oxidized-thioredoxin 2'-oxidoreductase (EC 1.17.4.1), encoded by 1423815_._3_._peg_._1281 and 1423815_._3_._peg_._1282 and 1423815_._3_._peg_._1283.
- ATP + H+ + dCMP ⇌ ADP + dCDP in the cytosol. ATP:dCMP phosphotransferase (EC 2.7.4.14, 2.7.4.25), encoded by 1423815_._3_._peg_._1357.
- NADPH + H+ + trdox ⇌ NADP + trdrd in the cytosol. NADPH:oxidized-thioredoxin oxidoreductase (EC 1.6.4.5, 1.8.1.9), encoded by 1423815_._3_._peg_._1602 or 1423815_._3_._peg_._1755 or 1423815_._3_._peg_._1954.
- UDP + trdrd → H2O + dUDP + trdox in the cytosol. 2'-Deoxyuridine 5'-diphosphate:oxidized-thioredoxin 2'-oxidoreductase (EC 1.17.4.1), encoded by 1423815_._3_._peg_._1281 and 1423815_._3_._peg_._1282 and 1423815_._3_._peg_._1283.
- ATP + H+ + dUMP ⇌ ADP + dUDP in the cytosol. ATP:dUMP phosphotransferase (EC 2.7.4.4, 2.7.4.9), encoded by 1423815_._3_._peg_._80.
- PRPP + Orotate → PPi + H+ + Orotidylic acid in the cytosol. Orotidine-5'-phosphate:diphosphate phospho-alpha-D-ribosyl-transferase (EC 2.4.2.10), encoded by 1423815_._3_._peg_._1416 or 1423815_._3_._peg_._114.
- H+ + Orotidylic acid → CO2 + UMP in the cytosol. orotidine-5'-phosphate carboxy-lyase (UMP-forming) (EC 4.1.1.23), encoded by 1423815_._3_._peg_._1417.
- ATP + H+ + UMP ⇌ ADP + UDP in the cytosol. ATP:UMP phosphotransferase (EC 2.7.4.14, 2.7.4.22, 2.7.4.4), encoded by 1423815_._3_._peg_._1170 or 1423815_._3_._peg_._80.
- H2O + S-Dihydroorotate ⇌ H+ + N-Carbamoyl-L-aspartate in the cytosol. (S)-Dihydroorotate amidohydrolase (EC 3.5.2.3), encoded by 1423815_._3_._peg_._1418.
- ITP + Cytidine ⇌ CMP + H+ + IDP in the cytosol. ITP:cytidine 5'-phosphotransferase (EC 2.7.1.48), encoded by 1423815_._3_._peg_._1357.
- H2O + ATP + L-Glutamine + UTP → ADP + Phosphate + L-Glutamate + CTP + 2 H+ in the cytosol. UTP:L-glutamine amido-ligase (ADP-forming) (EC 6.3.4.2), encoded by 1423815_._3_._peg_._663 or 1423815_._3_._peg_._364.
- ATP + NH3 + UTP ⇌ ADP + Phosphate + CTP + 2 H+ in the cytosol. UTP:ammonia ligase(ADP-forming) (EC 6.3.4.2), encoded by 1423815_._3_._peg_._663 or 1423815_._3_._peg_._364.
- H2O + 2 ATP + L-Glutamine + H2CO3 → 2 ADP + Phosphate + L-Glutamate + 2 H+ + Carbamoylphosphate in the cytosol. hydrogen-carbonate:L-glutamine amido-ligase (ADP-forming, carbamate-phosphorylating) (EC 6.3.5.5), encoded by (1423815_._3_._peg_._2204 or 1423815_._3_._peg_._241) and 1423815_._3_._peg_._2203.
- L-Aspartate + Carbamoylphosphate → Phosphate + H+ + N-Carbamoyl-L-aspartate in the cytosol. Carbamoyl-phosphate:L-aspartate carbamoyltransferase (EC 2.1.3.2), encoded by 1423815_._3_._peg_._1419.
- 2 H2O + dCTP ⇌ PPi + NH3 + H+ + dUMP in the cytosol. dCTP aminohydrolase (dUMP-forming) (EC 3.5.4.30), encoded by 1423815_._3_._peg_._199.
- ATP + Deoxyuridine ⇌ ADP + H+ + dUMP in the cytosol. ATP:deoxyuridine 5'-phosphotransferase (EC 2.7.1.21), encoded by 1423815_._3_._peg_._1517.
- 5-10-Methylenetetrahydrofolate + dUMP → dTMP + Dihydrofolate in the cytosol. 5,10-Methylenetetrahydrofolate:dUMP C-methyltransferase (EC 2.1.1.45), encoded by 1423815_._3_._peg_._748.
- ATP + Thymidine ⇌ ADP + H+ + dTMP in the cytosol. ATP:thymidine 5'-phosphotransferase (EC 2.7.1.21), encoded by 1423815_._3_._peg_._1517.
- ATP + H+ + dTMP ⇌ ADP + dTDP in the cytosol. ATP:dTMP phosphotransferase (EC 2.7.4.12, 2.7.4.13, 2.7.4.9), encoded by 1423815_._3_._peg_._588.
- H2O + H+ + Deoxycytidine → NH3 + Deoxyuridine in the cytosol. Deoxycytidine aminohydrolase (EC 3.5.4.14, 3.5.4.5), encoded by 1423815_._3_._peg_._199 or 1423815_._3_._peg_._73.
- H2O + H+ + Cytidine → NH3 + Uridine in the cytosol. Cytidine aminohydrolase (EC 3.5.4.5), encoded by 1423815_._3_._peg_._199 or 1423815_._3_._peg_._73.
- Phosphate + Uridine ⇌ Uracil + Ribose 1-phosphate in the cytosol. Uridine:phosphate alpha-D-ribosyltransferase (EC 2.4.2.2, 2.4.2.3), encoded by 1423815_._3_._peg_._1422.
- Uracil + ribose-5-phosphate → H2O + Pseudouridine 5'-phosphate in the cytosol. uracil hydro-lyase (adding D-ribose 5-phosphate;pseudouridine-5'-phosphate-forming) (EC 3.2.-.-, 4.2.1.70), encoded by 1423815_._3_._peg_._1360 and 1423815_._3_._peg_._239.
- Uracil + PRPP → PPi + H+ + UMP in the cytosol. UMP:diphosphate phospho-alpha-D-ribosyltransferase (EC 2.4.2.9), encoded by 1423815_._3_._peg_._1521 and 1423815_._3_._peg_._240.
- H2O + dUTP → PPi + 2 H+ + dUMP in the cytosol. dUTP nucleotidohydrolase (EC 3.6.1.19, 3.6.1.23), encoded by 1423815_._3_._peg_._566 or 1423815_._3_._peg_._718.

Genes: 1423815_._3_._peg_._1357, 1423815_._3_._peg_._1417, 1423815_._3_._peg_._1416, 1423815_._3_._peg_._114, 1423815_._3_._peg_._1418, 1423815_._3_._peg_._1517, 1423815_._3_._peg_._1360, 1423815_._3_._peg_._239, 1423815_._3_._peg_._1521, 1423815_._3_._peg_._240, 1423815_._3_._peg_._663, 1423815_._3_._peg_._364, 1423815_._3_._peg_._1419, 1423815_._3_._peg_._2204, 1423815_._3_._peg_._241, 1423815_._3_._peg_._2203, 1423815_._3_._peg_._199, 1423815_._3_._peg_._1422, 1423815_._3_._peg_._80, 1423815_._3_._peg_._73, 1423815_._3_._peg_._1281, 1423815_._3_._peg_._1282, 1423815_._3_._peg_._1283, 1423815_._3_._peg_._1170, 1423815_._3_._peg_._566, 1423815_._3_._peg_._718, 1423815_._3_._peg_._588, 1423815_._3_._peg_._1602, 1423815_._3_._peg_._1755, 1423815_._3_._peg_._1954, 1423815_._3_._peg_._748